BiGGr 562_58369: Biomass and maintenance functions
Organism: Escherichia coli (genome 562.58369)
4 reactions and 2 genes.
The model file names no subsystems; reactions are grouped by the subsystem or pathway that their identifiers have in BiGG, VMH, KEGG or MetaCyc, so a group may be only a fragment of its pathway.

1. ATP maintenance requirement, EC 3.6.1.15, 3.6.1.3, 3.6.1.5
   ATP(4-) + water => ADP(3-) + hydron + hydrogenphosphate  (cytosol)

2. ATP maintenance requirement
   ATP(4-) + water => ADP(3-) + hydron + hydrogenphosphate  (cytosol)
   Genes: BOGFCJGL_04888 or BOGFCJGL_03929

3. Biomass reaction
   0.000223 (6R)-10-formyltetrahydrofolate(2-) [cytosol] + 2.6e-05 di-mu-sulfido-diiron(2+) [cytosol] + 0.000223 3-(all-trans-octaprenyl)benzene-1,2-diol [cytosol] + 0.00026 tetra-mu3-sulfido-tetrairon(2+) [cytosol] + 0.000223 Flavin adenine dinucleotide oxidized [cytosol] + 0.013894 Two disacharide linked murein units, pentapeptide crosslinked tetrapeptide (A2pm->D-ala) (middle of chain) [periplasm] + 0.075214 Phosphatidylethanolamine (dihexadec-9enoyl, n-C16:1) [periplasm] + 0.513689 L-alanine [cytosol] + 0.000223 (S)-S-adenosyl-L-methionine [cytosol] + 0.295792 L-argininium(1+) [cytosol] + 0.241055 L-asparagine [cytosol] + 0.241055 L-aspartate(1-) [cytosol] + 75.5522 ATP(4-) [cytosol] + 2e-06 biotinate [cytosol] + 0.005205 calcium(2+) [cytosol] + 0.005205 chloride [cytosol] + 0.000576 coenzyme A(4-) [cytosol] + 2.5e-05 cobalt(2+) [cytosol] + 0.133508 CTP(4-) [cytosol] + 0.000709 copper(2+) [cytosol] + 0.09158 L-cysteine zwitterion [cytosol] + 0.026166 dATP(4-) [cytosol] + 0.027017 dCTP(4-) [cytosol] + 0.027017 dGTP(4-) [cytosol] + 0.026166 dTTP(4-) [cytosol] + 0.006715 iron(2+) [cytosol] + 0.007808 iron(3+) [cytosol] + 0.26316 L-glutamine [cytosol] + 0.26316 L-glutamate(1-) [cytosol] + 0.612638 glycine [cytosol] + 0.215096 GTP(4-) [cytosol] + 70.0288 water [cytosol] + 0.094738 L-histidine zwitterion [cytosol] + 0.290529 L-isoleucine zwitterion [cytosol] + 0.195193 potassium(1+) [cytosol] + 0.019456 (KDO)2-lipid IVA(6-) [extracellular space] + 0.450531 L-leucine zwitterion [cytosol] + 0.343161 L-lysinium(1+) [cytosol] + 0.153686 L-methionine [cytosol] + 0.008675 magnesium(2+) [cytosol] + 0.000223 (6R)-5,10-methylenetetrahydrofolate(2-) [cytosol] + 0.000691 manganese(2+) [cytosol] + 7e-06 molybdate [cytosol] + 0.001831 NAD(1-) [cytosol] + 0.000447 NADP(3-) [cytosol] + 0.013013 ammonium [cytosol] + 0.000323 nickel(2+) [cytosol] + 0.063814 1,2-dihexadecanoyl-sn-glycero-3-phosphoethanolamine zwitterion [periplasm] + 0.185265 L-phenylalanine zwitterion [cytosol] + 0.000223 ferroheme b(2-) [cytosol] + 0.221055 L-proline [cytosol] + 0.000223 pyridoxal 5'-phosphate(2-) [cytosol] + 0.000223 riboflavin [cytosol] + 0.215792 L-serine [cytosol] + 0.000223 siroheme(8-) [cytosol] + 0.004338 sulfate [cytosol] + 9.8e-05 succinyl-CoA(5-) [cytosol] + 0.000223 (6S)-5,6,7,8-tetrahydrofolate(2-) [cytosol] + 0.000223 thiamine(1+) diphosphate(3-) [cytosol] + 0.253687 L-threonine zwitterion [cytosol] + 0.056843 L-tryptophan zwitterion [cytosol] + 0.137896 L-tyrosine [cytosol] + 5.5e-05 ditrans,polycis-undecaprenyl diphosphate(3-) [cytosol] + 0.144104 UTP(4-) [cytosol] + 0.423162 L-valine zwitterion [cytosol] + 0.000341 zinc(2+) [cytosol] => 75.3772 ADP(3-) [cytosol] + 75.3772 hydron [cytosol] + 75.3732 hydrogenphosphate [cytosol] + 0.773903 diphosphate(3-) [cytosol]

4. Biomass reaction
   0.000223 (6R)-10-formyltetrahydrofolate(2-) [cytosol] + 0.000223 2-demethylmenaquinol-8 [cytosol] + 2.5e-05 di-mu-sulfido-diiron(2+) [cytosol] + 0.000248 tetra-mu3-sulfido-tetrairon(2+) [cytosol] + 0.000223 5-Methyltetrahydrofolate [cytosol] + 0.002944 Cardiolipin (tetrahexadecanoyl, n-C16:0) [periplasm] + 0.00229 Cardiolipin (tetrahexadec-9-enoyl, n-C16:1) [periplasm] + 0.00118 Cardiolipin (tetraoctadec-11-enoyl, n-C18:1) [periplasm] + 0.008151 Core oligosaccharide lipid A [extracellular space] + 0.000223 Flavin adenine dinucleotide oxidized [cytosol] + 0.154187 Glycogen [cytosol] + 3e-06 Lipoate (protein bound) [cytosol] + 7e-06 Molybdopterin cytosine dinucleotide [cytosol] + 7e-06 Molybdopterin guanine dinucleotide [cytosol] + 0.001345 Two linked disacharide tripeptide murein units (uncrosslinked, middle of chain) [periplasm] + 0.000605 Two disacharide linked murein units, tripeptide crosslinked tetrapeptide (A2pm->D-ala) (middle of chain) [periplasm] + 0.005381 Two linked disacharide tetrapeptide murein units (uncrosslinked, middle of chain) [periplasm] + 0.005448 Two disacharide linked murein units, tetrapeptide corsslinked tetrapeptide (A2pm->D-ala) (middle of chain) [periplasm] + 0.000673 Three disacharide linked murein units (tetrapeptide crosslinked tetrapeptide (A2pm->D-ala) & tetrapeptide corsslinked tetrapeptide (A2pm->D-ala)) (middle of chain) [periplasm] + 0.03435 Phosphatidylethanolamine (dihexadec-9enoyl, n-C16:1) [periplasm] + 0.017704 Phosphatidylethanolamine (dioctadec-11-enoyl, n-C18:1) [periplasm] + 0.010599 Phosphatidylglycerol (dihexadecanoyl, n-C16:0) [periplasm] + 0.008244 Phosphatidylglycerol (dihexadec-9-enoyl, n-C16:1) [periplasm] + 0.004249 Phosphatidylglycerol (dioctadec-11-enoyl, n-C18:1) [periplasm] + 0.000279 acetyl-CoA(4-) [cytosol] + 0.000223 cobamamide [cytosol] + 0.499149 L-alanine [cytosol] + 0.000223 (S)-S-adenosyl-L-methionine [cytosol] + 0.28742 L-argininium(1+) [cytosol] + 0.234232 L-asparagine [cytosol] + 0.234232 L-aspartate(1-) [cytosol] + 75.5522 ATP(4-) [cytosol] + 2e-06 biotinate [cytosol] + 0.004952 calcium(2+) [cytosol] + 0.000223 chorismate(2-) [cytosol] + 0.004952 chloride [cytosol] + 0.000168 coenzyme A(4-) [cytosol] + 2.4e-05 cobalt(2+) [cytosol] + 0.129799 CTP(4-) [cytosol] + 0.000674 copper(2+) [cytosol] + 0.088988 L-cysteine zwitterion [cytosol] + 0.024805 dATP(4-) [cytosol] + 0.025612 dCTP(4-) [cytosol] + 0.025612 dGTP(4-) [cytosol] + 0.024805 dTTP(4-) [cytosol] + 0.000223 enterobactin [cytosol] + 0.006388 iron(2+) [cytosol] + 0.007428 iron(3+) [cytosol] + 0.255712 L-glutamine [cytosol] + 0.255712 L-glutamate(1-) [cytosol] + 0.595297 glycine [cytosol] + 0.000223 glutathionate(1-) [cytosol] + 0.209121 GTP(4-) [cytosol] + 70.0288 water [cytosol] + 0.000223 ferroheme o(2-) [cytosol] + 0.092056 L-histidine zwitterion [cytosol] + 0.282306 L-isoleucine zwitterion [cytosol] + 0.18569 potassium(1+) [cytosol] + 0.437778 L-leucine zwitterion [cytosol] + 0.333448 L-lysinium(1+) [cytosol] + 3.1e-05 malonyl-CoA(5-) [cytosol] + 0.149336 L-methionine [cytosol] + 0.008253 magnesium(2+) [cytosol] + 0.000223 (6R)-5,10-methylenetetrahydrofolate(2-) [cytosol] + 0.000658 manganese(2+) [cytosol] + 7e-06 molybdate [cytosol] + 0.000223 menaquinol-8 [cytosol] + 0.001787 NAD(1-) [cytosol] + 4.5e-05 NADH(2-) [cytosol] + 0.000112 NADP(3-) [cytosol] + 0.000335 NADPH(4-) [cytosol] + 0.012379 ammonium [cytosol] + 0.000307 nickel(2+) [cytosol] + 0.044164 1,2-dihexadecanoyl-sn-glycero-3-phosphoethanolamine zwitterion [periplasm] + 0.180021 L-phenylalanine zwitterion [cytosol] + 0.000223 ferroheme b(2-) [cytosol] + 0.214798 L-proline [cytosol] + 0.03327 1,4-butanediammonium [cytosol] + 0.000223 pyridoxal 5'-phosphate(2-) [cytosol] + 0.000223 ubiquinol-8 [cytosol] + 0.000223 riboflavin [cytosol] + 0.209684 L-serine [cytosol] + 0.000223 siroheme(8-) [cytosol] + 0.004126 sulfate [cytosol] + 0.006744 spermidine(3+) [cytosol] + 9.8e-05 succinyl-CoA(5-) [cytosol] + 0.000223 (6S)-5,6,7,8-tetrahydrofolate(2-) [cytosol] + 0.000223 thiamine(1+) diphosphate(3-) [cytosol] + 0.246506 L-threonine zwitterion [cytosol] + 0.055234 L-tryptophan zwitterion [cytosol] + 0.133993 L-tyrosine [cytosol] + 5.5e-05 ditrans,polycis-undecaprenyl diphosphate(3-) [cytosol] + 0.140101 UTP(4-) [cytosol] + 0.411184 L-valine zwitterion [cytosol] + 0.000324 zinc(2+) [cytosol] => 75.3772 ADP(3-) [cytosol] + 75.3772 hydron [cytosol] + 75.3732 hydrogenphosphate [cytosol] + 0.749831 diphosphate(3-) [cytosol]